One subsystem of SRR9220794.asm1 (Gibbons-Lab/2021_microbiome_course_data), a genome-scale metabolic model of an organism or community that the file does not name: 4 reactions and 3 genes.
The model file names no subsystems; reactions are grouped by the subsystem or pathway that their identifiers have in BiGG, VMH, KEGG or MetaCyc, so a group may be only a fragment of its pathway.

1. Galactose-6-phosphate isomerase
   D-Galactose 6-phosphate <=> D-Tagatose 6-phosphate  (cytosol)
   Genes: k141_41_110

2. CT6PT
   CTP + D-Tagatose 6-phosphate => CDP + H+ + D-Tagatose 1,6-biphosphate  (cytosol)
   Genes: k141_4_18

3. UT6PT
   D-Tagatose 6-phosphate + UTP => H+ + D-Tagatose 1,6-biphosphate + UDP  (cytosol)
   Genes: k141_4_18

4. Galactose 1 phosphate uridylyltransferase, EC 2.7.7.10, 2.7.7.64
   Alpha-D-Galactose 1-phosphate + H+ + UTP <=> Diphosphate + UDPgalactose  (cytosol)
   Genes: k141_305_9

Genes: k141_4_18, k141_41_110, k141_305_9

Subsystem: Galactose metabolism